One subsystem of Path2Models BMID000000141168, a genome-scale metabolic model of Acidithiobacillus caldus (strain SM-1): 20 reactions and 27 genes.
The model assigns no subsystems; reactions are grouped by the KEGG pathway of their KEGG reaction, so a group may be only a fragment of its pathway. Arrows are two-way because the pipeline did not curate directions.

- H(+) + 2 pyruvate <=> CO(2) + 2-acetyllactate in the intracellular. pyruvate:pyruvate acetaldehydetransferase (decarboxylating) (EC 2.2.1.6, 4.1.3.18), encoded by ilvN or ilvB or MetaCyc_GJBS_1791_MONOMER or MetaCyc_GJBS_1792_MONOMER.
- H(+) + 2-acetyllactate + NADPH <=> NADP(+) + 2,3-dihydroxy-3-methylbutanoate in the intracellular. 2,3-Dihydroxy-3-methylbutanoate:NADP+ oxidoreductase (isomerizing) (EC 1.1.1.86), encoded by ilvC or MetaCyc_GJBS_1790_MONOMER.
- 2,3-dihydroxy-3-methylbutanoate <=> H2O + 3-methyl-2-oxobutanoate in the intracellular. 2,3-Dihydroxy-3-methylbutanoate hydro-lyase (EC 4.2.1.9), encoded by ilvD or ilvD or MetaCyc_GJBS_830_MONOMER or MetaCyc_GJBS_1063_MONOMER.
- 3-methyl-2-oxobutanoate + L-glutamate <=> L-valine zwitterion + 2-oxoglutarate in the intracellular. L-Valine:2-oxoglutarate aminotransferase (EC 2.6.1.42, 2.6.1.6), encoded by ATC_RS09805 or MetaCyc_GJBS_2004_MONOMER.
- (6R)-5,10-methylenetetrahydrofolate + H2O + 3-methyl-2-oxobutanoate <=> (6S)-5,6,7,8-tetrahydrofolate + 2-dehydropantoate in the intracellular. 5,10-Methylenetetrahydrofolate:3-methyl-2-oxobutanoate hydroxymethyltransferase (EC 2.1.2.11), encoded by panB or MetaCyc_GJBS_1533_MONOMER.
- H(+) + NADPH + 2-dehydropantoate <=> NADP(+) + (R)-pantoate in the intracellular. (R)-Pantoate:NADP+ 2-oxidoreductase (EC 1.1.1.169), no gene assigned.
- H(+) + diphosphate(3-) + AMP + (R)-pantothenate <=> beta-alanine zwitterion + ATP + (R)-pantoate in the intracellular. (R)-Pantoate:beta-alanine ligase (AMP-forming) (EC 6.3.2.1), encoded by panC or MetaCyc_GJBS_1532_MONOMER.
- H(+) + L-aspartate(1-) <=> CO(2) + beta-alanine zwitterion in the intracellular. L-aspartate 1-carboxy-lyase (beta-alanine-forming) (EC 4.1.1.11, 4.1.1.15), encoded by gad or panD or MetaCyc_GJBS_2763_MONOMER.
- H2O + (R)-pantothenate <=> beta-alanine zwitterion + (R)-pantoate in the intracellular. Pantothenate amidohydrolase (EC 3.5.1.22), encoded by panC.
- H(+) + N-[(R)-4-phosphonatopantothenoyl]-L-cysteinate <=> CO(2) + D-pantetheine 4'-phosphate in the intracellular. N-[(R)-4'-Phosphopantothenoyl]-L-cysteine carboxy-lyase (EC 4.1.1.36), encoded by coaBC or MetaCyc_GJBS_2539_MONOMER.
- H(+) + D-pantetheine 4'-phosphate + ADP <=> pantetheine + ATP in the intracellular. ATP:pantothenate 4'-phosphotransferase (EC 2.7.1.33, 2.7.1.34), encoded by ATC_RS02050.
- H(+) + ATP + D-pantetheine 4'-phosphate <=> diphosphate(3-) + 3'-dephospho-CoA(2-) in the intracellular. ATP:pantetheine-4'-phosphate adenylyltransferase (EC 2.7.7.3), encoded by coaD or MetaCyc_GJBS_475_MONOMER.
- H(+) + CoA + ADP <=> ATP + 3'-dephospho-CoA(2-) in the intracellular. ATP:dephospho-CoA 3'-phosphotransferase (EC 2.7.1.24), encoded by coaE or MetaCyc_GJBS_2913_MONOMER.
- H2O + 3'-dephospho-CoA(2-) <=> 2 H(+) + AMP + D-pantetheine 4'-phosphate in the intracellular. Dephospho-CoA nucleotidohydrolase (EC 3.6.1.9), encoded by coaD.
- H2O + holo-[acyl-carrier protein] <=> apo-[acyl-carrier protein] + D-pantetheine 4'-phosphate in the intracellular. [Acyl-carrier-protein] 4'-pantetheine-phosphohydrolase (EC 3.1.4.14), no gene assigned.
- CoA + apo-[acyl-carrier protein] <=> adenosine 3',5'-bisphosphate + holo-[acyl-carrier protein] in the intracellular. CoA:apo-[acyl-carrier-protein] pantetheinephosphotransferase (EC 2.7.8.-, 2.7.8.7), encoded by acpS or MetaCyc_GJBS_2331_MONOMER.
- H(+) + diphosphate(3-) + AMP + N-[(R)-4-phosphonatopantothenoyl]-L-cysteinate <=> ATP + (R)-4'-phosphopantothenate + L-cysteine zwitterion in the intracellular. (R)-4'-Phosphopantothenate:L-cysteine ligase (EC 6.3.2.5), encoded by coaBC.
- (R)-4'-phosphopantothenate + L-cysteine zwitterion + CTP(3-) <=> H(+) + diphosphate(3-) + CMP + N-[(R)-4-phosphonatopantothenoyl]-L-cysteinate in the intracellular. (R)-4'-Phosphopantothenate:L-cysteine ligase (EC 6.3.2.5), encoded by coaBC or MetaCyc_GJBS_2539_MONOMER.
- H(+) + N-[(R)-4-phosphonatopantothenoyl]-L-cysteinate + ADP <=> ATP + N-[(R)-pantothenoyl]-L-cysteinate in the intracellular. ATP:pantothenate 4'-phosphotransferase (EC 2.7.1.33), encoded by ATC_RS02050.
- H(+) + (R)-4'-phosphopantothenate + ADP <=> ATP + (R)-pantothenate in the intracellular. ATP:pantothenate 4'-phosphotransferase (EC 2.7.1.33), encoded by ATC_RS02050.

Subsystem: Pantothenate and CoA biosynthesis